L-lysine biosynthesis VI in an organism or community that the file does not name
Subsystem of output_orthofinder_from_ec042 (PaulineGHG/aucomana), a genome-scale metabolic model of an organism or community that the file does not name. It holds 6 reactions and 8 genes.

reaction | equation | compartment | EC | gene rule | PMID
aspartate-semialdehyde dehydrogenase | NADP+ + L-aspartate 4-semialdehyde + phosphate <=> L-aspartyl-4-phosphate + NADPH + H+ | cytosol | - | ECIAI1_3579 | -
bifunctional aspartokinase/homoserine dehydrogenase II] | L-aspartate + ATP => L-aspartyl-4-phosphate + ADP | cytosol | - | (ECIAI1_4149) or (ECIAI1_0002) or (ECIAI1_4249) | -
diaminopimelate epimerase | L,L-diaminopimelate <=> meso-diaminopimelate | cytosol | - | ECIAI1_4000 | -
diaminopimelate decarboxylase | meso-diaminopimelate + H+ => L-lysine + CO2 | cytosol | - | ECIAI1_2948 | -
dihydrodipicolinate synthase | pyruvate + L-aspartate 4-semialdehyde => (2S,4S)-4-hydroxy-2,3,4,5-tetrahydrodipicolinate + H2O + H+ | cytosol | - | ECIAI1_2529 | -
dihydrodipicolinate reductase | (2S,4S)-4-hydroxy-2,3,4,5-tetrahydrodipicolinate + NAD(P)H + H+ => (S)-2,3,4,5-tetrahydrodipicolinate + NAD(P)+ + H2O | cytosol | - | ECIAI1_0032 | -